One subsystem of KBase model GCF_000230555.1, a genome-scale metabolic model of Pelagibacterium halotolerans B2: 23 reactions and 28 genes.
The model file names no subsystems; reactions are grouped by the subsystem or pathway that their identifiers have in BiGG, VMH, KEGG or MetaCyc, so a group may be only a fragment of its pathway.

- ATP + L-Aspartate <=> ADP + 4-Phospho-L-aspartate in the cytosol. ATP:L-aspartate 4-phosphotransferase (EC 2.7.2.4), encoded by KKY_RS14110.
- NADPH + H+ + 4-Phospho-L-aspartate => NADP + Phosphate + L-Aspartate4-semialdehyde in the cytosol. L-Aspartate-4-semialdehyde:NADP+ oxidoreductase (phosphorylating) (EC 1.2.1.11), encoded by KKY_RS15680.
- NAD + L-Homoserine <=> NADH + H+ + L-Aspartate4-semialdehyde in the cytosol. L-Homoserine:NAD+ oxidoreductase (EC 1.1.1.3), encoded by KKY_RS05580.
- NADP + L-Homoserine <=> NADPH + H+ + L-Aspartate4-semialdehyde in the cytosol. L-Homoserine:NADP+ oxidoreductase (EC 1.1.1.3), encoded by KKY_RS05580.
- ATP + Glycerate <=> ADP + H+ + 3-Phosphoglycerate in the cytosol. ATP:(R)-glycerate 3-phosphotransferase (EC 2.7.1.31), encoded by KKY_RS11275.
- NAD + 3-Phosphoglycerate <=> NADH + H+ + 3-Phosphonooxypyruvate in the cytosol. 3-Phospho-D-glycerate:NAD+ 2-oxidoreductase (EC 1.1.1.95), encoded by KKY_RS11830 and KKY_RS18420 and KKY_RS00220 and KKY_RS12505 and KKY_RS06555.
- 2-Oxoglutarate + phosphoserine <=> L-Glutamate + 3-Phosphonooxypyruvate in the cytosol. 3-Phosphoserine:2-oxoglutarate aminotransferase (EC 2.6.1.52), encoded by KKY_RS11840.
- NADP + Glycerate <=> NADPH + H+ + Hydroxypyruvate in the cytosol. D-Glycerate:NADP+ 2-oxidoreductase (EC 1.1.1.79, 1.1.1.81), encoded by KKY_RS16815.
- NAD + Glycerate <=> NADH + H+ + Hydroxypyruvate in the cytosol. D-Glycerate:NAD+ 2-oxidoreductase (EC 1.1.1.26, 1.1.1.29, 1.1.1.81), encoded by KKY_RS16815.
- H2O + phosphoserine => Phosphate + L-Serine in the cytosol. O-phospho-L-serine phosphohydrolase (EC 3.1.3.3), encoded by KKY_RS09440.
- L-Serine => NH3 + Pyruvate in the cytosol. L-serine ammonia-lyase (EC 4.2.1.13, 4.3.1.17, 4.3.1.19), encoded by KKY_RS11770.
- H2O + Glycine + 5-10-Methylenetetrahydrofolate <=> L-Serine + Tetrahydrofolate in the cytosol. 5,10-Methylenetetrahydrofolate:glycine hydroxymethyltransferase (EC 2.1.2.1), encoded by KKY_RS05400.
- L-Serine + Indoleglycerol phosphate => H2O + L-Tryptophan + Glyceraldehyde3-phosphate in the cytosol. L-serine hydro-lyase [adding 1-C-(indol-3-yl)glycerol 3-phosphate; L-tryptophan and glyceraldehyde-3-phosphate-forming] (EC 4.2.1.20), encoded by KKY_RS17020 and KKY_RS16985.
- Tetrahydrofolate + S-Aminomethyldihydrolipoylprotein => NH3 + 5-10-Methylenetetrahydrofolate + Dihydrolipolprotein in the cytosol. S-aminomethyldihydrolipoylprotein:(6S)-tetrahydrofolate aminomethyltransferase (ammonia-forming) (EC 2.1.2.10), encoded by KKY_RS02435 and KKY_RS02440.
- NAD + Dihydrolipolprotein <=> NADH + H+ + Lipoylprotein in the cytosol. dihydrolipoylprotein:NAD+ oxidoreductase (EC 1.8.1.4), encoded by KKY_RS02440 or (KKY_RS02450 and KKY_RS02445 and KKY_RS02440).
- Glycine + H+ + Lipoylprotein => CO2 + S-Aminomethyldihydrolipoylprotein in the cytosol. glycine:lipoylprotein oxidoreductase (decarboxylating and acceptor-aminomethylating) (EC 1.4.4.2), encoded by KKY_RS02450 or KKY_RS02445.
- H2O + O-Phospho-L-homoserine => Phosphate + L-Threonine in the cytosol. O-phospho-L-homoserine phosphate-lyase (adding water;L-threonine-forming) (EC 4.2.3.1, 4.2.99.2), encoded by KKY_RS02395.
- L-Threonine => NH3 + 2-Oxobutyrate in the cytosol. L-threonine ammonia-lyase (2-oxobutanoate-forming) (EC 4.3.1.19), encoded by KKY_RS01110 or KKY_RS03265.
- NAD + L-Threonine <=> NADH + H+ + L-2-Amino-acetoacetate in the cytosol. L-Threonine:NAD+ oxidoreductase (EC 1.1.1.103), encoded by KKY_RS02705.
- Acetyl-CoA + Glycine <=> CoA + L-2-Amino-acetoacetate in the cytosol. Acetyl-CoA:glycine C-acetyltransferase (EC 2.3.1.29), encoded by KKY_RS02700.
- L-Threonine <=> Glycine + Acetaldehyde in the cytosol. L-threonine acetaldehyde-lyase (glycine-forming) (EC 4.1.2.5), encoded by KKY_RS10305.
- Glycine + H+ + Succinyl-CoA => CoA + CO2 + 5-Aminolevulinate in the cytosol. Succinyl-CoA:glycine C-succinyl-transferase(decarboxylating) (EC 2.3.1.37), encoded by KKY_RS01875.
- NAD + Choline <=> NADH + H+ + Betaine aldehyde in the cytosol. choline dehydrogenase (EC 1.1.1.1), encoded by KKY_RS06050.

Subsystem: Glycine, serine and threonine metabolism